1948480.0 (lanl/friendlyNets): Fatty acid elongation
Organism: Dehalococcoidia bacterium UBA2158
14 reactions and 38 genes.
The model file names no subsystems; reactions are grouped by the subsystem or pathway that their identifiers have in BiGG, VMH, KEGG or MetaCyc, so a group may be only a fragment of its pathway.

reaction | equation | compartment | EC | gene rule | PMID
rxn03248_c0: Hexanoyl-CoA:acetyl-CoA C-acyltransferase | Hexanoyl-CoA + Acetyl-CoA <=> 3-Oxooctanoyl-CoA + CoA | cytosol | 2.3.1.16 | MCZ7578285.1 or MCZ7578316.1 or MCZ7578629.1 or MCZ7577356.1 or MCZ7579013.1 or MCZ7577891.1 | -
rxn03245_c0: (S)-Hydroxydecanoyl-CoA hydro-lyase | (S)-Hydroxydecanoyl-CoA <=> (2E)-Decenoyl-CoA + H2O | cytosol | 4.2.1.17, 4.2.1.74 | MCZ7576482.1 or MCZ7577402.1 or MCZ7576906.1 or MCZ7578799.1 or MCZ7576484.1 or MCZ7577867.1 or MCZ7577158.1 or MCZ7576962.1 or MCZ7577990.1 or MCZ7577137.1 or MCZ7578718.1 or MCZ7577403.1 or MCZ7577953.1 or MCZ7578711.1 or MCZ7578999.1 or MCZ7576658.1 or MCZ7577544.1 or MCZ7578530.1 or MCZ7576492.1 or MCZ7579092.1 or MCZ7575815.1 or MCZ7576997.1 or MCZ7578717.1 or MCZ7577236.1 or MCZ7578009.1 or MCZ7576433.1 or MCZ7577538.1 or MCZ7576894.1 or MCZ7578829.1 or MCZ7578548.1 | -
rxn02911_c0: (S)-3-Hydroxydodecanoyl-CoA hydro-lyase | (S)-3-Hydroxydodecanoyl-CoA <=> H2O + (2E)-Dodecenoyl-CoA | cytosol | 4.2.1.17, 4.2.1.74 | MCZ7576482.1 or MCZ7577402.1 or MCZ7576906.1 or MCZ7578799.1 or MCZ7576484.1 or MCZ7577867.1 or MCZ7577158.1 or MCZ7576962.1 or MCZ7577990.1 or MCZ7577137.1 or MCZ7578718.1 or MCZ7577403.1 or MCZ7577953.1 or MCZ7578711.1 or MCZ7578999.1 or MCZ7576658.1 or MCZ7577544.1 or MCZ7578530.1 or MCZ7576492.1 or MCZ7579092.1 or MCZ7575815.1 or MCZ7576997.1 or MCZ7578717.1 or MCZ7577236.1 or MCZ7578009.1 or MCZ7576433.1 or MCZ7577538.1 or MCZ7576894.1 or MCZ7578829.1 or MCZ7578548.1 | -
rxn03240_c0: (S)-3-Hydroxyhexadecanoyl-CoA hydro-lyase | (S)-3-Hydroxyhexadecanoyl-CoA <=> (2E)-Hexadecenoyl-CoA + H2O | cytosol | 4.2.1.17, 4.2.1.74 | MCZ7576482.1 or MCZ7577402.1 or MCZ7576906.1 or MCZ7578799.1 or MCZ7576484.1 or MCZ7577867.1 or MCZ7577158.1 or MCZ7576962.1 or MCZ7577990.1 or MCZ7577137.1 or MCZ7578718.1 or MCZ7577403.1 or MCZ7577953.1 or MCZ7578711.1 or MCZ7578999.1 or MCZ7576658.1 or MCZ7577544.1 or MCZ7578530.1 or MCZ7576492.1 or MCZ7579092.1 or MCZ7575815.1 or MCZ7576997.1 or MCZ7578717.1 or MCZ7577236.1 or MCZ7578009.1 or MCZ7576433.1 or MCZ7577538.1 or MCZ7576894.1 or MCZ7578829.1 or MCZ7578548.1 | -
rxn02680_c0: Octanoyl-CoA:acetyl-CoA C-acyltransferase | Acetyl-CoA + Octanoyl-CoA <=> 3-Oxodecanoyl-CoA + CoA | cytosol | 2.3.1.16 | MCZ7578285.1 or MCZ7578316.1 or MCZ7578629.1 or MCZ7577356.1 or MCZ7579013.1 or MCZ7577891.1 or MCZ7578285.1 or MCZ7578316.1 or MCZ7578629.1 or MCZ7577356.1 or MCZ7579013.1 or MCZ7577891.1 | -
rxn02804_c0: myristoyl-CoA:acetylCoA C-myristoyltransferase | Acetyl-CoA + Myristoyl-CoA <=> 3-Oxopalmitoyl-CoA + CoA | cytosol | 2.3.1.155, 2.3.1.16 | MCZ7578285.1 or MCZ7578316.1 or MCZ7578629.1 or MCZ7577356.1 or MCZ7579013.1 or MCZ7577891.1 | -
rxn03247_c0: (S)-Hydroxyoctanoyl-CoA hydro-lyase | (S)-Hydroxyoctanoyl-CoA <=> H2O + (2E)-Octenoyl-CoA | cytosol | 4.2.1.17, 4.2.1.74 | MCZ7576482.1 or MCZ7577402.1 or MCZ7576906.1 or MCZ7578799.1 or MCZ7576484.1 or MCZ7577867.1 or MCZ7577158.1 or MCZ7576962.1 or MCZ7577990.1 or MCZ7577137.1 or MCZ7578718.1 or MCZ7577403.1 or MCZ7577953.1 or MCZ7578711.1 or MCZ7578999.1 or MCZ7576658.1 or MCZ7577544.1 or MCZ7578530.1 or MCZ7576492.1 or MCZ7579092.1 or MCZ7575815.1 or MCZ7576997.1 or MCZ7578717.1 or MCZ7577236.1 or MCZ7578009.1 or MCZ7576433.1 or MCZ7577538.1 or MCZ7576894.1 or MCZ7578829.1 or MCZ7578548.1 | -
rxn03243_c0: Decanoyl-CoA:acetyl-CoA C-acyltransferase | Acetyl-CoA + Decanoyl-CoA <=> 3-Oxododecanoyl-CoA + CoA | cytosol | 2.3.1.16 | MCZ7578285.1 or MCZ7578316.1 or MCZ7578629.1 or MCZ7577356.1 or MCZ7579013.1 or MCZ7577891.1 or MCZ7578285.1 or MCZ7578316.1 or MCZ7578629.1 or MCZ7577356.1 or MCZ7579013.1 or MCZ7577891.1 | -
rxn03249_c0: (S)-Hydroxyhexanoyl-CoA:NAD+ oxidoreductase | (S)-Hydroxyhexanoyl-CoA + NAD <=> 3-Oxohexanoyl-CoA + NADH + H+ | cytosol | 1.1.1.211, 1.1.1.35 | MCZ7575922.1 or MCZ7576482.1 | -
rxn00874_c0: butanoyl-CoA:acetyl-CoA C-butanoyltransferase | Acetyl-CoA + Butyryl-CoA <=> CoA + 3-Oxohexanoyl-CoA | cytosol | 2.3.1.16, 2.3.1.9 | MCZ7578285.1 or MCZ7578316.1 or MCZ7578629.1 or MCZ7577356.1 or MCZ7579013.1 or MCZ7577891.1 or MCZ7579013.1 or MCZ7577891.1 or MCZ7577356.1 | -
rxn00943_c0: Palmitoyl-CoA hydrolase | H2O + Palmitoyl-CoA => CoA + H+ + Palmitate | cytosol | 3.1.2.2, 3.1.2.22 | MCZ7578223.1 | -
rxn03241_c0: (S)-3-Hydroxytetradecanoyl-CoA hydro-lyase | (S)-3-Hydroxytetradecanoyl-CoA <=> H2O + (2E)-Tetradecenoyl-CoA | cytosol | 4.2.1.17, 4.2.1.74 | MCZ7576482.1 or MCZ7577402.1 or MCZ7576906.1 or MCZ7578799.1 or MCZ7576484.1 or MCZ7577867.1 or MCZ7577158.1 or MCZ7576962.1 or MCZ7577990.1 or MCZ7577137.1 or MCZ7578718.1 or MCZ7577403.1 or MCZ7577953.1 or MCZ7578711.1 or MCZ7578999.1 or MCZ7576658.1 or MCZ7577544.1 or MCZ7578530.1 or MCZ7576492.1 or MCZ7579092.1 or MCZ7575815.1 or MCZ7576997.1 or MCZ7578717.1 or MCZ7577236.1 or MCZ7578009.1 or MCZ7576433.1 or MCZ7577538.1 or MCZ7576894.1 or MCZ7578829.1 or MCZ7578548.1 | -
rxn03250_c0: (S)-Hydroxyhexanoyl-CoA hydro-lyase | (S)-Hydroxyhexanoyl-CoA <=> H2O + (2E)-Hexenoyl-CoA | cytosol | 4.2.1.-, 4.2.1.17, 4.2.1.74 | MCZ7576482.1 or MCZ7577402.1 or MCZ7576906.1 or MCZ7578799.1 or MCZ7576484.1 or MCZ7577867.1 or MCZ7577158.1 or MCZ7576962.1 or MCZ7577990.1 or MCZ7577137.1 or MCZ7578718.1 or MCZ7577403.1 or MCZ7577953.1 or MCZ7578711.1 or MCZ7578999.1 or MCZ7576658.1 or MCZ7577544.1 or MCZ7578530.1 or MCZ7576492.1 or MCZ7579092.1 or MCZ7575815.1 or MCZ7576997.1 or MCZ7578717.1 or MCZ7577236.1 or MCZ7578009.1 or MCZ7576433.1 or MCZ7577538.1 or MCZ7576894.1 or MCZ7578829.1 or MCZ7578548.1 | -
rxn06510_c0: Lauroyl-CoA:acetyl-CoA C-acyltransferase | Acetyl-CoA + Lauroyl-CoA <=> 3-Oxotetradecanoyl-CoA + CoA | cytosol | 2.3.1.16 | MCZ7578285.1 or MCZ7578316.1 or MCZ7578629.1 or MCZ7577356.1 or MCZ7579013.1 or MCZ7577891.1 or MCZ7578285.1 or MCZ7578316.1 or MCZ7578629.1 or MCZ7577356.1 or MCZ7579013.1 or MCZ7577891.1 | -